One subsystem of CH (cumbof/muODE), a genome-scale metabolic model of an organism or community that the file does not name: 5 reactions and 4 genes.

- 2 Cytochrome c3+ + L-Lactate -> 2 H+ + Pyruvate + 2 Cytochrome c2+ in the cytosol. (S)-Lactate:ferricytochrome-c 2-oxidoreductase (EC 1.1.2.3), encoded by CP036523_1_1421.
- H+ + CO2 + Acetyl-CoA + 2 Reducedferredoxin <-> Pyruvate + CoA + 2 Oxidizedferredoxin in the cytosol. pyruvate ferredoxin oxidoreductase (EC 1.2.7.1), no gene assigned.
- Phosphate + Acetyl-CoA <-> CoA + Acetylphosphate in the cytosol. acetyl-CoA:phosphate acetyltransferase (EC 2.3.1.8), encoded by CP036523_1_1982 or CP036523_1_239. KEGG R00230; MetaNetX MNXR103319.
- ATP + Acetate <-> ADP + Acetylphosphate in the cytosol. ATP:acetate phosphotransferase (EC 2.7.2.1), encoded by CP036523_1_813. KEGG R00315; MetaNetX MNXR95269.
- ATP + Propionate <-> ADP + Propionyl phosphate in the cytosol. ATP:propanoate phosphotransferase (EC 2.7.2.15, 2.7.2.1), encoded by CP036523_1_813. KEGG R01353; MetaNetX MNXR106946.

Subsystem: lactate fermentation to acetate, CO2 and hydrogen (Desulfovibrionales)